AGORA2 Enterococcus faecalis B1532: Nucleotide interconversion
Organism: Enterococcus faecalis B1532
71 reactions and 36 genes.

1. 2,3-Cyclic UMP 3-nucleotidohydrolase, EC 3.1.4.16
   2,3-cyclic UMP(1-) + Water => 3-UMP(2-) + proton  (cytosol)
   Genes: S97_RS04455 or S97_RS17590

2. 2,3-Cyclic CMP 3-nucleotidohydrolase, EC 3.1.4.16
   2,3-Cyclic CMP + Water => 3-cmp + proton  (cytosol)
   Genes: S97_RS04455 or S97_RS17590

3. 2,3-Cyclic AMP 3-nucleotidohydrolase, EC 3.1.4.16
   2,3-Cyclic AMP + Water => 3-AMP(2-) + proton  (cytosol)
   Genes: S97_RS04455 or S97_RS17590

4. 2,3-Cyclic GMP 3-nucleotidohydrolase, EC 3.1.4.16
   2,3-Cyclic GMP + Water => 3-GMP + proton  (cytosol)
   Genes: S97_RS04455 or S97_RS17590

5. Adenylate Kinase, EC 2.7.4.3
   AMP + ATP <=> 2 ADP  (cytosol)
   Genes: 1157344.3.218_17.peg

6. adenylate kinase (Inorganic triphosphate), EC 2.7.4.3
   AMP + triphosphate(5-) <=> ADP + Diphosphate  (cytosol)
   Genes: S97_RS05020

7. Adentylate Kinase (GTP), EC 2.7.4.10, 2.7.4.4
   AMP + GTP <=> ADP + GDP  (cytosol)
   Genes: 1157344.3.218_17.peg

8. Adenylate Cyclase, EC 4.6.1.1
   ATP => 3,5-cyclic AMP(1-) + Diphosphate  (cytosol)
   Genes: S97_RS16500 or S97_RS16500

9. ADPribose Diphosphatase, EC 3.6.1.13
   ADPribose + Water => AMP + 2 proton + alpha-D-Ribose 5-phosphate  (cytosol)
   Genes: S97_RS16615

10. 3, 5-Bisphosphate Nucleotidase, EC 3.1.3.7, 3.1.3.97
   Water + adenosine 3,5-bismonophosphate(4-) => AMP + hydrogenphosphate  (cytosol)

11. ATPcytidine 5-Phosphotransferase, EC 2.7.1.213, 2.7.1.48
   ATP + Cytidine => ADP + CMP + proton  (cytosol)
   Genes: S97_RS08035

12. cytidine kinase (GTP), EC 2.7.1.213, 2.7.1.48
   Cytidine + GTP => CMP + GDP + proton  (cytosol)
   Genes: S97_RS08035

13. Cytidylate Kinase (CMP), EC 2.7.4.14, 2.7.4.25
   ATP + CMP <=> ADP + CDP  (cytosol)
   Genes: S97_RS11585

14. adenylate kinase (CTP)
   AMP + CTP <=> ADP + CDP  (cytosol)
   Genes: 1157344.3.218_17.peg

15. Nucleoside-Diphosphate Kinase (ATP:CDP), EC 2.7.4.6
   ATP + CDP <=> ADP + CTP  (cytosol)
   Genes: S97_RS09050

16. ribonucleoside-triphosphate reductase (CTP), EC 1.17.4.2
   CTP + Reduced thioredoxin => dCTP + Water + Oxidized thioredoxin  (cytosol)
   Genes: S97_RS16865

17. adenylate kinase (dCTP)
   AMP + dCTP <=> ADP + dCDP  (cytosol)
   Genes: 1157344.3.218_17.peg

18. Cytidylate Kinase (dCMP), EC 2.7.4.13, 2.7.4.14, 2.7.4.25
   ATP + dCMP <=> ADP + dCDP  (cytosol)
   Genes: S97_RS11585

19. Nucleoside-Diphosphate Kinase (ATP:dCDP), EC 2.7.4.6
   ATP + dCDP <=> ADP + dCTP  (cytosol)
   Genes: S97_RS09050

20. Ribonucleoside-Diphosphate Reductase (CDP), EC 1.17.4.1
   CDP + Reduced thioredoxin => dCDP + Water + Oxidized thioredoxin  (cytosol)
   Genes: S97_RS06270 and S97_RS06275 and (S97_RS06280 or S97_RS11320)

21. Deoxyuridine Kinase (ATP:Deoxyuridine), EC 2.7.1.145, 2.7.1.21
   ATP + Deoxyuridine => ADP + dUMP + proton  (cytosol)
   Genes: S97_RS15960

22. Thymidylate Synthase, EC 2.1.1.45
   dUMP + 5,10-Methylenetetrahydrofolate => 7,8-Dihydrofolate + dTMP  (cytosol)
   Genes: 1157344.3.1518_20.peg

23. DTMP Kinase, EC 2.7.4.12, 2.7.4.13, 2.7.4.9
   ATP + dTMP => ADP + dTDP  (cytosol)
   Genes: S97_RS16915

24. adenylate kinase (dTTP)
   AMP + dTTP <=> ADP + dTDP  (cytosol)
   Genes: 1157344.3.218_17.peg

25. Nucleoside-Diphosphate Kinase (ATP:dTDP), EC 2.7.4.6
   ATP + dTDP <=> ADP + dTTP  (cytosol)
   Genes: S97_RS09050

26. Deoxyuridine Phosphorylase, EC 2.4.2.1, 2.4.2.2, 2.4.2.3, 2.4.2.4
   Deoxyuridine + hydrogenphosphate <=> 2-Deoxy-D-ribose 1-phosphate + uracil  (cytosol)
   Genes: (S97_RS04830 or S97_RS04835) or S97_RS04780

27. Inosine hydrolase, EC 3.2.2.8
   Water + Inosine => Hypoxanthine + D-ribose  (cytosol)
   Genes: S97_RS13340

28. hypoxanthine dehydrogenase, EC 1.17.1.4
   Water + Hypoxanthine + Nicotinamide adenine dinucleotide => proton + Nicotinamide adenine dinucleotide - reduced + Xanthine  (cytosol)
   Genes: S97_RS16030 or S97_RS16030

29. Purine-Nucleoside Phosphorylase (Xanthosine), EC 2.4.2.-, 2.4.2.1
   hydrogenphosphate + xanthosine <=> alpha-D-Ribose 1-phosphate + Xanthine  (cytosol)
   Genes: S97_RS04835 or S97_RS04830

30. Purine-Nucleoside Phosphorylase (Adenosine), EC 2.4.2.1
   Adenosine + hydrogenphosphate <=> Adenine + alpha-D-Ribose 1-phosphate  (cytosol)
   Genes: S97_RS04835 or S97_RS04830

31. adenine deaminase, EC 3.5.4.2
   Adenine + Water + proton => Hypoxanthine + Ammonium  (cytosol)
   Genes: S97_RS10010

32. Nucleoside-Diphosphate Kinase (ATP:GDP), EC 2.7.4.6
   ATP + GDP <=> ADP + GTP  (cytosol)
   Genes: S97_RS09050

33. Nucleoside-Diphosphate Kinase (ATP:UDP), EC 2.7.4.6
   ATP + UDP <=> ADP + UTP  (cytosol)
   Genes: 1157344.3.1001_16.peg

34. CTP Synthase (NH3), EC 6.3.4.2
   ATP + Ammonium + UTP => ADP + CTP + 2 proton + hydrogenphosphate  (cytosol)
   Genes: S97_RS09645

35. UTPcytidine 5-phosphotransferase, EC 2.7.1.48
   Cytidine + UTP => CMP + proton + UDP  (cytosol)
   Genes: S97_RS08035

36. ribonucleoside-triphosphate reductase (UTP), EC 1.17.4.2
   Reduced thioredoxin + UTP => dUTP + Water + Oxidized thioredoxin  (cytosol)
   Genes: S97_RS16865

37. adenylate kinase (dUTP)
   AMP + dUTP <=> ADP + dUDP  (cytosol)
   Genes: 1157344.3.218_17.peg

38. Nucleoside-Diphosphate Kinase (ATP:dUDP), EC 2.7.4.6
   ATP + dUDP <=> ADP + dUTP  (cytosol)
   Genes: S97_RS09050

39. Uridine triphosphate:AMP phosphotransferase, EC 2.7.4.10
   AMP + UTP <=> ADP + UDP  (cytosol)
   Genes: 1157344.3.218_17.peg

40. 5-Nucleotidase (AMP), EC 3.1.3.5
   AMP + Water => Adenosine + hydrogenphosphate  (cytosol)
   Genes: S97_RS04455

41. Ribonucleoside-Diphosphate Reductase (ADP), EC 1.17.4.1
   ADP + Reduced thioredoxin => dADP + Water + Oxidized thioredoxin  (cytosol)
   Genes: S97_RS06270 and (S97_RS11320 or S97_RS06280) and S97_RS06275

42. adenylate kinase (dATP)
   AMP + dATP <=> ADP + dADP  (cytosol)
   Genes: 1157344.3.218_17.peg

43. guanylate kinase (GMPdATP), EC 2.7.4.8
   dATP + GMP <=> dADP + GDP  (cytosol)
   Genes: S97_RS18990 or S97_RS16150

44. Nucleoside-Diphosphate Kinase (ATP:dADP), EC 2.7.4.6
   ATP + dADP <=> ADP + dATP  (cytosol)
   Genes: S97_RS09050

45. ATP:AMP Phosphotransferase Ec:2.7.4.11
   ATP + dAMP(2-) <=> ADP + dADP  (cytosol)
   Genes: S97_RS05020

46. Ribonucleoside-Diphosphate Reductase (GDP), EC 1.17.4.1
   GDP + Reduced thioredoxin => dGDP + Water + Oxidized thioredoxin  (cytosol)
   Genes: (S97_RS06280 or S97_RS11320) and S97_RS06275 and S97_RS06270

47. adenylate kinase (dGTP)
   AMP + dGTP <=> ADP + dGDP  (cytosol)
   Genes: 1157344.3.218_17.peg

48. Deoxyguanylate Kinase (dGMP:ATP), EC 2.7.4.12, 2.7.4.13, 2.7.4.8
   ATP + dGMP <=> ADP + dGDP  (cytosol)
   Genes: S97_RS16150 or S97_RS18990

49. Nucleoside-Diphosphate Kinase (ATP:dGDP), EC 2.7.4.6
   ATP + dGDP <=> ADP + dGTP  (cytosol)
   Genes: S97_RS09050

50. Ribonucleoside-Diphosphate Reductase (UDP), EC 1.17.4.1
   Reduced thioredoxin + UDP => dUDP + Water + Oxidized thioredoxin  (cytosol)
   Genes: S97_RS06270 and (S97_RS11320 or S97_RS06280) and S97_RS06275

51. ribonucleoside-triphosphate reductase (ATP), EC 1.17.4.2
   ATP + Reduced thioredoxin => dATP + Water + Oxidized thioredoxin  (cytosol)
   Genes: S97_RS16865

52. ribonucleoside-triphosphate reductase (GTP), EC 1.17.4.2
   GTP + Reduced thioredoxin => dGTP + Water + Oxidized thioredoxin  (cytosol)
   Genes: S97_RS16865

53. Sulfate Adenylyltransferase, EC 2.7.7.4
   ATP + proton + sulfate => 5-adenylyl sulfate(2-) + Diphosphate  (cytosol)
   Genes: 1157344.3.1280_11.peg

54. Thymidine Kinase (ATP:Thymidine), EC 2.7.1.145, 2.7.1.21
   ATP + Thymidine => ADP + dTMP + proton  (cytosol)
   Genes: S97_RS15960

55. uridylate kinase (UMP), EC 2.7.4.22
   ATP + UMP => ADP + UDP  (cytosol)
   Genes: 1157344.3.2239_15.peg

56. Adenylosuccinate Synthase, EC 6.3.4.4
   L-aspartate + GTP + IMP => N6-(1,2-Dicarboxyethyl)-AMP + GDP + 2 proton + hydrogenphosphate  (cytosol)
   Genes: 1157344.3.57.peg

57. ITPcytidine 5-phosphotransferase, EC 2.7.4.14
   Cytidine + ITP(3-) => CMP + proton + IDP(3-)  (cytosol)
   Genes: S97_RS11585

58. Nucleoside-Diphosphate Kinase (ATP:IDP), EC 2.7.4.6
   ATP + IDP(3-) <=> ADP + ITP(3-)  (cytosol)
   Genes: S97_RS09050

59. Deoxyadenosine Deaminase, EC 3.5.4.4
   2-deoxyadenosine + Water + proton => Deoxyinosine + Ammonium  (cytosol)
   Genes: S97_RS04770

60. Deoxyadenosine Kinase, EC 2.7.1.145, 2.7.1.74, 2.7.1.76
   ATP + 2-deoxyadenosine => ADP + dAMP(2-) + proton  (cytosol)
   Genes: S97_RS07645 and S97_RS07645

61. 5-Nucleotidase (dAMP), EC 3.1.3.5, 3.1.3.89
   dAMP(2-) + Water => 2-deoxyadenosine + hydrogenphosphate  (cytosol)
   Genes: S97_RS04455

62. Guanylate Kinase (GMP:ATP), EC 2.7.4.8
   ATP + GMP <=> ADP + GDP  (cytosol)
   Genes: S97_RS18990 or S97_RS16150

63. GMP Reductase, EC 1.7.1.7
   GMP + 2 proton + Nicotinamide adenine dinucleotide phosphate - reduced => IMP + Nicotinamide adenine dinucleotide phosphate + Ammonium  (cytosol)
   Genes: 1157344.3.2268.peg

64. IMP Dehydrogenase, EC 1.1.1.205
   Water + IMP + Nicotinamide adenine dinucleotide => proton + Nicotinamide adenine dinucleotide - reduced + Xanthosine 5-phosphate  (cytosol)
   Genes: 1157344.3.163_19.peg or 1157344.3.1861_19.peg

65. GMP Synthase, EC 6.3.5.2
   ATP + L-glutamine + Water + Xanthosine 5-phosphate => AMP + L-glutamate + GMP + 2 proton + Diphosphate  (cytosol)
   Genes: 1157344.3.4_17.peg

66. 5-Nucleotidase (GMP), EC 3.1.3.5
   GMP + Water => Guanosine + hydrogenphosphate  (cytosol)
   Genes: S97_RS04455

67. Guanosine ribohydrolase, EC 3.2.2.1
   Guanosine + Water => Guanine + D-ribose  (cytosol)
   Genes: S97_RS13340

68. 5-Nucleotidase (XMP), EC 3.1.3.5
   Water + Xanthosine 5-phosphate => hydrogenphosphate + xanthosine  (cytosol)
   Genes: S97_RS04455

69. Xanthosine hydrolase, EC 3.2.2.8
   Water + xanthosine => D-ribose + Xanthine  (cytosol)
   Genes: S97_RS13340

70. 5-Nucleotidase (dGMP), EC 3.1.3.5, 3.1.3.89
   dGMP + Water => Deoxyguanosine + hydrogenphosphate  (cytosol)
   Genes: S97_RS04455

71. ATP:Deoxyguanosine 5-Phosphotransferase, EC 2.7.1.113
   ATP + Deoxyguanosine => ADP + dGMP + proton  (cytosol)
   Genes: S97_RS07645 and S97_RS07645